204.182 (emmamglass/ProbioticsAndWomensHealth): Phenylalanine metabolism
Organism: Campylobacter showae
9 reactions and 12 genes.
The model file names no subsystems; reactions are grouped by the subsystem or pathway that their identifiers have in BiGG, VMH, KEGG or MetaCyc, so a group may be only a fragment of its pathway.
The model names genes by KEGG entries, such as lagg:B0E33_10030. These are probably homologs, not this organism's own genes.

reaction | equation | compartment | EC | gene rule | PMID
rxn32389_c: 2-phenylacetamide amidohydrolase | 2-Phenylacetamide + H2O + H+ <=> PACT + NH3 | cytosol | 3.5.1.4 | lagg:B0E33_10030 | -
rxn30045_c: Phenylacetate-Coa Ligase | ATP + CoA + PACT => PPi + AMP + Phenylacetyl-CoA + 2 H+ | cytosol | 6.2.1.30 | dwd:DSCW_47150 or dba:Dbac_1405 or dov:DSCO28_35770 or dalk:DSCA_28400 | -
rxn04999_c: phenylacetyl-CoA:quinone oxidoreductase | 2 Chinone + H2O + Phenylacetyl-CoA <=> Phenylglyoxylyl-CoA + 2 Quinol | cytosol | 1.17.5.1 | eba:ebA5395 or shd:SUTH_01621 | -
rxn05047_c: phenylglyoxylyl-CoA hydrolase | H2O + Phenylglyoxylyl-CoA => Benzoylformate + CoA + H+ | cytosol | 3.1.2.25 | eba:ebA5395 or shd:SUTH_01621 | -
rxn01037_c: N-Benzoylglycine amidohydrolase | Hippurate + H2O <=> Glycine + Benzoate | cytosol | 3.5.1.32 | psem:TO66_03785 | -
rxn04604_c: 2-hydroxy-6-ketononotrienedioate hydrolase | 2-Hydroxy-6-ketononatrienedioate + H2O => Oxopent-4-enoate + H+ + Fumarate | cytosol | 3.7.1.-, 3.7.1.14 | crx:CRECT_1183 | -
rxn01895_c: 2-Hydroxy-6-Oxonona-2,4-Diene-1,9-Dioate Succinylhydrolase | 2-Hydroxy-6-oxonona-2,4-diene-1,9-dioate + H2O => Succinate + H+ + Oxopent-4-enoate | cytosol | 3.7.1.-, 3.7.1.14 | crx:CRECT_1183 | -
rxn38254_c: Phenylalanine Transaminase | L-Glutamate + Phenylpyruvate <=> 2-Oxoglutarate + L-Phenylalanine | cytosol | 2.6.1.1, 2.6.1.5, 2.6.1.57 | crx:CRECT_1133 or crx:CRECT_2083 | -
rxn01156_c: D-Phenylalanine:2-oxoglutarate aminotransferase | D-Phenylalanine + 2-Oxoglutarate <=> Phenylpyruvate + D-Glutamate | cytosol | 2.6.1.21 | crx:CRECT_0986 | -